Naphthalene degradation in Lactobacillus gasseri
Subsystem of Lactobacillus gasseri strain 497_LGAS (Tjmoutinho/Lactobacillus), a genome-scale metabolic model of Lactobacillus gasseri. It holds 7 reactions and 3 genes.
The model file names no subsystems; reactions are grouped by the subsystem or pathway that their identifiers have in BiGG, VMH, KEGG or MetaCyc, so a group may be only a fragment of its pathway.

- H2O + NAD + 3-Methylsalicylaldehyde <-> NADH + 2 H+ + 3-Methylsalicylate in the cytosol. rxn04723 (EC 1.2.1.-), encoded by 1596__SBML_DOTSBML_DOT__peg.488.
- NAD + (2-Naphthyl)methanol <-> NADH + H+ + 2-Naphthaldehyde in the cytosol. (2-naphthyl)methanol:NAD+ oxidoreductase (EC 1.1.1.1), encoded by 1596__SBML_DOTSBML_DOT__peg.1623 or 1596__SBML_DOTSBML_DOT__peg.767.
- H2O + NAD + 2-Naphthaldehyde <-> NADH + 2 H+ + 2-Naphthoic acid in the cytosol. rxn04737 (EC 1.2.1.-), encoded by 1596__SBML_DOTSBML_DOT__peg.488.
- H2O + NAD + Salicylaldehyde <-> NADH + 2 H+ + SALC in the cytosol. salicylaldehyde:NAD+ oxidoreductase (EC 1.2.1.-, 1.2.1.65), encoded by 1596__SBML_DOTSBML_DOT__peg.488.
- NAD + 1-Naphthalenemethanol <-> NADH + H+ + 1-Naphthaldehyde in the cytosol. 1-hydroxymethylnaphthalene:NAD+ oxidoreductase (EC 1.1.1.1), encoded by 1596__SBML_DOTSBML_DOT__peg.1623 or 1596__SBML_DOTSBML_DOT__peg.767.
- H2O + NAD + 1-Naphthaldehyde <-> NADH + 2 H+ + 1-Naphthoic acid in the cytosol. rxn04727 (EC 1.2.1.-), encoded by 1596__SBML_DOTSBML_DOT__peg.488.
- H2O + NAD + 4-Hydroxymethylsalicylaldehyde <-> NADH + 2 H+ + 4-Hydroxymethylsalicylate in the cytosol. rxn04744 (EC 1.2.1.-), encoded by 1596__SBML_DOTSBML_DOT__peg.488.

Genes: 1596__SBML_DOTSBML_DOT__peg.488, 1596__SBML_DOTSBML_DOT__peg.1623, 1596__SBML_DOTSBML_DOT__peg.767